One subsystem of Path2Models BMID000000142270, a genome-scale metabolic model of Mycoplasma gallisepticum NY01_2001.047-5-1P: 12 reactions and 12 genes.
The model assigns no subsystems; reactions are grouped by the KEGG pathway of their KEGG reaction, so a group may be only a fragment of its pathway. Arrows are two-way because the pipeline did not curate directions.

1. D-fructose-1,6-bisphosphate D-glyceraldehyde-3-phosphate-lyase (glycerone-phosphate-forming), EC 4.1.2.13
   D-fructofuranose 1,6-bisphosphate(4-) ⇌ D-glyceraldehyde 3-phosphate + glycerone phosphate  (intracellular)
   Genes: HFMG01NYA_5100
   KEGG R01068, R01070

2. 2-Phospho-D-glycerate 2,3-phosphomutase, EC 5.4.2.1, 5.4.2.4
   3-phospho-D-glycerate ⇌ 2-phospho-D-glycerate  (intracellular)
   Genes: HFMG01NYA_4495
   KEGG R01518

3. 2-phospho-D-glycerate hydro-lyase (phosphoenolpyruvate-forming), EC 4.2.1.11
   H2O + phosphoenolpyruvate ⇌ 2-phospho-D-glycerate  (intracellular)
   Genes: HFMG01NYA_3880
   KEGG R00658

4. ATP:D-fructose-6-phosphate 1-phosphotransferase, EC 2.7.1.11
   H(+) + D-fructofuranose 1,6-bisphosphate(4-) + ADP ⇌ ATP + beta-D-fructofuranose 6-phosphate(2-)  (intracellular)
   Genes: HFMG01NYA_3654
   KEGG R00756, R04779

5. D-Fructose-1,6-bisphosphate 1-phosphohydrolase, EC 3.1.3.11
   H2O + D-fructofuranose 1,6-bisphosphate(4-) ⇌ beta-D-fructofuranose 6-phosphate(2-) + phosphate  (intracellular)
   Genes: HFMG01NYA_3654
   KEGG R00762, R04780

6. acetyl-CoA:phosphate acetyltransferase, EC 2.3.1.8
   CoA + acetyl phosphate(2-) ⇌ acetyl-CoA(4-) + phosphate  (intracellular)
   Genes: HFMG01NYA_4859
   KEGG R00230

7. pyruvate:ferredoxin 2-oxidoreductase (CoA-acetylating), EC 1.2.7.-, 1.2.7.1
   H(+) + CO(2) + reduced ferredoxin + acetyl-CoA(4-) ⇌ CoA + oxidized ferredoxin + pyruvate  (intracellular)
   Genes: HFMG01NYA_3667 or HFMG01NYA_3671 or HFMG01NYA_3677 or HFMG01NYA_3683
   KEGG R01196

8. ATP:pyruvate,water phosphotransferase, EC 2.7.9.2
   H2O + pyruvate + ATP ⇌ 2 H(+) + AMP + phosphoenolpyruvate + phosphate  (intracellular)
   Genes: HFMG01NYA_3651
   KEGG R00199

9. ATP:acetate phosphotransferase, EC 2.7.2.1, 2.7.2.15
   acetyl phosphate(2-) + ADP ⇌ acetate + ATP  (intracellular)
   Genes: HFMG01NYA_3695
   KEGG R00315

10. 5,10-Methylenetetrahydrofolate:glycine hydroxymethyltransferase, EC 2.1.2.1
   (6R)-5,10-methylenetetrahydrofolate + H2O + glycine ⇌ L-serine + (6S)-5,6,7,8-tetrahydrofolate  (intracellular)
   Genes: HFMG01NYA_2230
   KEGG R00945

11. 5,10-methylenetetrahydromethanopterin:glycine hydroxymethyltransferase, EC 2.1.2.-, 2.1.2.1
   H2O + glycine + 5,10-methylenetetrahydromethanopterin(3-) ⇌ L-serine + 5,6,7,8-tetrahydromethanopterin(3-)  (intracellular)
   Genes: HFMG01NYA_2230
   KEGG R09099

12. L-Serine:glyoxylate aminotransferase, EC 2.6.1.45
   L-serine + glyoxylate ⇌ glycine + 3-hydroxypyruvate  (intracellular)
   Genes: HFMG01NYA_2230
   KEGG R00588

Genes: HFMG01NYA_5100, HFMG01NYA_3880, HFMG01NYA_4495, HFMG01NYA_3654, HFMG01NYA_2230, HFMG01NYA_4859, HFMG01NYA_3695, HFMG01NYA_3667, HFMG01NYA_3671, HFMG01NYA_3677, HFMG01NYA_3683, HFMG01NYA_3651

Subsystem: Methane metabolism